28141.1048 (emmamglass/ProbioticsAndWomensHealth): Histidine metabolism
Organism: Cronobacter sakazakii
13 reactions and 16 genes.
The model file names no subsystems; reactions are grouped by the subsystem or pathway that their identifiers have in BiGG, VMH, KEGG or MetaCyc, so a group may be only a fragment of its pathway.
Gene identifiers with a prefix, such as csk:ES15_1437, appear to be sequence matches in KEGG and can belong to other species.

1. Phosphoribosyladenosine Triphosphate:Pyrophosphate Phosphoribosyltransferase, EC 2.4.2.17
   ATP + PRPP -> PPi + H+ + Phosphoribosyl-ATP  (cytosol)
   Genes: csk:ES15_1437

2. Phosphoribosyl-Atp Pyrophosphatase, EC 3.6.1.31
   Phosphoribosyl-ATP + H2O -> Phosphoribosyl-AMP + PPi + 2 H+  (cytosol)
   Genes: vff:VITFI_CDS0187 or psl:Psta_2019 or csk:ES15_1430

3. 1-(5-phospho-D-ribosyl)-AMP 1,6-hydrolase, EC 3.5.4.19
   H2O + Phosphoribosyl-AMP <-> phosphoribosylformiminoaicar-phosphate  (cytosol)
   Genes: vff:VITFI_CDS0187 or psl:Psta_2019 or csk:ES15_1430

4. 1-(5-Phosphoribosyl)-5-[(5-Phosphoribosylamino)Methylideneamino]Imidazole-4-Carboxamide Ketol-Isomerase, EC 5.3.1.16
   phosphoribosylformiminoaicar-phosphate <-> phosphoribulosylformimino-AICAR-phosphate  (cytosol)
   Genes: csj:CSK29544_02512

5. GLUTAMIDOTRANS-RXN, EC 2.4.2.-, 4.1.3.-, 4.3.2.10
   phosphoribulosylformimino-AICAR-phosphate + L-Glutamine -> D-erythro-imidazol-glycerol-phosphate + AICAR + L-Glutamate + H+  (cytosol)
   Genes: csj:CSK29544_02513 or csj:CSK29544_02511 or rsy:RSUY_05230

6. 5-Amino-2-oxopentanoate:2-oxoglutarate aminotransferase, EC 2.6.1.9
   L-Glutamate + imidazole acetol-phosphate <-> 2-Oxoglutarate + L-histidinol-phosphate  (cytosol)
   Genes: cku:UL82_00420 or csj:CSK29544_02515

7. HISTIDPHOS-RXN, EC 3.1.3.15
   L-histidinol-phosphate + H2O -> L-Histidinol + Phosphate  (cytosol)
   Genes: esa:ESA_01195 or pib:BBD41_18990

8. Histidinol dehydrogenase, EC 1.1.1.23
   NAD + L-Histidinol <-> NADH + H+ + L-Histidinal  (cytosol)
   Genes: csj:CSK29544_02516

9. Histidinal dehydrogenase, EC 1.1.1.23
   L-Histidinal + H2O + NAD <-> L-Histidine + NADH + 2 H+  (cytosol)
   Genes: csj:CSK29544_02516

10. L-Histidine Carboxy-Lyase (Histamine-Forming), EC 4.1.1.22, 4.1.1.28
   H+ + L-Histidine -> Histamine + CO2  (cytosol)
   Genes: lep:Lepto7376_0439

11. L-Histidine Ammonia-Lyase (Urocanate-Forming), EC 4.3.1.3
   L-Histidine -> Urocanate + NH3  (cytosol)
   Genes: cof:FOZ74_06770

12. D-erythro-1-(Imidazol-4-yl)glycerol 3-phosphate hydro-lyase, EC 4.2.1.19
   D-erythro-imidazol-glycerol-phosphate -> imidazole acetol-phosphate + H2O  (cytosol)
   Genes: esa:ESA_01195

13. Imidazole acetaldehyde:NAD+ oxidoreductase, EC 1.2.1.3
   Imidazole acetaldehyde + H2O + NAD <-> 4-Imidazoleacetate + NADH + 2 H+  (cytosol)
   Genes: sld:T261_0279

Genes: vff:VITFI_CDS0187, psl:Psta_2019, csk:ES15_1430, csj:CSK29544_02513, csj:CSK29544_02511, rsy:RSUY_05230, csk:ES15_1437, sld:T261_0279, csj:CSK29544_02512, esa:ESA_01195, pib:BBD41_18990, csj:CSK29544_02516, lep:Lepto7376_0439, cof:FOZ74_06770, cku:UL82_00420, csj:CSK29544_02515